TETRAHYDROBIOPTERIN METABOLISM in an organism or community that the file does not name
Subsystem of Skeletal Muscle ['T3(81437)'] (ACabbia/tissueModels-distance), a genome-scale metabolic model of an organism or community that the file does not name. It holds 8 reactions and 6 genes.
The model file names no subsystems; reactions are grouped by the subsystem or pathway that their identifiers have in BiGG, VMH, KEGG or MetaCyc, so a group may be only a fragment of its pathway.

1. GTP 7,8-8,9-dihydrolase Folate biosynthesis EC:3.5.4.16
   GTP(4-) + H2O + 4 H+ <-> Formamidopyrimidine nucleoside triphosphate  (cytoplasm)
   Genes: HGNC:4193

2. 2-Amino-4-hydroxy-6-(erythro-1,2,3-trihydroxypropyl) dihydropteridine triphosphate 7,8-8,9-dihydrolase Folate biosynthesis EC:3.5.4.16
   7,8-dihydroneopterin 3'-triphosphate(4-) + H2O + 4 H+ <-> 2,5-Diamino-6-(5-triphosphoryl-3,4-trihydroxy-2-oxopentyl)- amino-4-oxopyrimidine  (cytoplasm)
   Genes: HGNC:4193

3. GTP 7,8-8,9-dihydrolase Folate biosynthesis EC:3.5.4.16
   2,5-diamino-6-ribosylamino-4(3H)pyrimidinone 5'-triphosphate + 4 H+ <-> 2,5-Diamino-6-(5-triphosphoryl-3,4-trihydroxy-2-oxopentyl)- amino-4-oxopyrimidine  (cytoplasm)
   Genes: HGNC:4193

4. RE0830
   4a-hydroxytetrahydrobiopterin <-> 7,8-dihydrobiopterin + H2O  (nucleus)
   Genes: HGNC:24474 or HGNC:8646

5. RE2660
   O2-4a-cyclic-tetrahydrobiopterin <-> 7,8-dihydrobiopterin  (nucleus)
   Genes: HGNC:24474 or HGNC:8646

6. RE1709
   4a-hydroxytetrahydrobiopterin <-> O2-4a-cyclic-tetrahydrobiopterin + H2O  (nucleus)
   Genes: HGNC:24474 or HGNC:8646

7. NADPH:6,7-dihydropteridine oxidoreductase Folate biosynthesis EC:1.5.1.34
   6,7-dihydrobiopterin + H+ + NADPH(4-) -> NADP(3-) + 5,6,7,8-tetrahydrobiopterin  (cytoplasm)
   Genes: HGNC:9752

8. L-Tryptophan,tetrahydrobiopterin:oxygen oxidoreductase (5-hydroxylating) Tryptophan metabolism EC:1.14.16.4
   dioxygen + 5,6,7,8-tetrahydrobiopterin + L-tryptophan <-> 5-hydroxy-L-tryptophan + 6,7-dihydrobiopterin + H2O  (cytoplasm)
   Genes: HGNC:12008 or HGNC:20692